GCA_000012845.1 (dienerlab/2026_strain_course): inosine 5'-phosphate degradation
Organism: an organism or community that the file does not name
28 reactions and 5 genes.

1. Adenosine 5'-monophosphate phosphohydrolase (rxn00132_c0), EC 3.1.3.5
   H2O + AMP -> Phosphate + Adenosine  (cytosol)
   Genes: CP000140_1_2660

2. Adenosine:phosphate alpha-D-ribosyltransferase (rxn01138_c0), EC 2.4.2.1
   Phosphate + Adenosine <-> Adenine + Ribose 1-phosphate  (cytosol)
   Genes: CP000140_1_1103 or CP000140_1_1923

3. Deoxyadenosine:orthophosphate ribosyltransferase (rxn01859_c0), EC 2.4.2.1
   Phosphate + Deoxyadenosine <-> Adenine + deoxyribose-1-phosphate  (cytosol)
   Genes: CP000140_1_1103 or CP000140_1_1923

4. Deoxyguanosine:orthophosphate ribosyltransferase (rxn01446_c0), EC 2.4.2.1
   Phosphate + Deoxyguanosine <-> Guanine + deoxyribose-1-phosphate  (cytosol)
   Genes: CP000140_1_1103 or CP000140_1_1923

5. guanosine:phosphate alpha-D-ribosyltransferase (rxn01548_c0), EC 2.4.2.1
   Phosphate + Guanosine <-> Ribose 1-phosphate + Guanine  (cytosol)
   Genes: CP000140_1_1103 or CP000140_1_1923

6. inosine:phosphate alpha-D-ribosyltransferase (rxn01358_c0), EC 2.4.2.1
   Phosphate + Inosine <-> Ribose 1-phosphate + HYXN  (cytosol)
   Genes: CP000140_1_1103 or CP000140_1_1923

7. Deoxyinosine:orthophosphate ribosyltransferase (rxn01985_c0), EC 2.4.2.1
   Phosphate + Deoxyinosine <-> HYXN + deoxyribose-1-phosphate  (cytosol)
   Genes: CP000140_1_1103 or CP000140_1_1923

8. deoxyuridine:orthophosphate 2-deoxy-D-ribosyltransferase (rxn01799_c0), EC 2.4.2.1
   Phosphate + Deoxyuridine <-> Uracil + deoxyribose-1-phosphate  (cytosol)
   Genes: CP000140_1_1103 or CP000140_1_1923

9. purine-nucleoside:phosphate ribosyltransferase (rxn01684_c0), EC 2.4.2.1
   Phosphate + Nebularine <-> Ribose 1-phosphate + Purine  (cytosol)
   Genes: CP000140_1_1103 or CP000140_1_1923

10. Cytidine-5'-monophosphate phosphohydrolase (rxn00363_c0), EC 3.1.3.5
   H2O + CMP -> Phosphate + Cytidine  (cytosol)
   Genes: CP000140_1_2660

11. Uridine 5'-monophosphate phosphohydrolase (rxn00708_c0), EC 3.1.3.5
   H2O + UMP -> Phosphate + Uridine  (cytosol)
   Genes: CP000140_1_2660

12. Inosine 5'-monophosphate phosphohydrolase (rxn00831_c0), EC 3.1.3.5
   H2O + IMP -> Phosphate + Inosine  (cytosol)
   Genes: CP000140_1_2660

13. IMP:NAD+ oxidoreductase (rxn00834_c0), EC 1.1.1.205
   H2O + NAD + IMP <-> H+ + NADH + XMP  (cytosol)
   Genes: CP000140_1_2424 or CP000140_1_92

14. Xanthosine 5'-phosphate phosphohydrolase (rxn01961_c0), EC 3.1.3.5
   H2O + XMP -> Phosphate + Xanthosine  (cytosol)
   Genes: CP000140_1_2660

15. Xanthosine:orthophosphate ribosyltransferase (rxn01649_c0), EC 2.4.2.1
   Phosphate + Xanthosine -> Ribose 1-phosphate + XAN  (cytosol)
   Genes: CP000140_1_1103 or CP000140_1_1923

16. Guanosine 5'-monophosphate phosphohydrolase (rxn00913_c0), EC 3.1.3.5
   H2O + GMP -> Phosphate + Guanosine  (cytosol)
   Genes: CP000140_1_2660

17. Thymidylate 5'-phosphohydrolase (rxn01145_c0), EC 3.1.3.5
   H2O + dTMP -> Phosphate + Thymidine  (cytosol)
   Genes: CP000140_1_2660

18. 2'-Deoxycytidine 5'-monophosphate phosphohydrolase (rxn01218_c0), EC 3.1.3.5
   H2O + dCMP -> Phosphate + Deoxycytidine  (cytosol)
   Genes: CP000140_1_2660

19. 2'-Deoxyguanosine 5'-monophosphate phosphohydrolase (rxn01445_c0), EC 3.1.3.5
   H2O + dGMP -> Phosphate + Deoxyguanosine  (cytosol)
   Genes: CP000140_1_2660

20. 2'-Deoxyadenosine 5'-monophosphate phosphohydrolase (rxn01507_c0), EC 3.1.3.5
   H2O + dAMP -> Phosphate + Deoxyadenosine  (cytosol)
   Genes: CP000140_1_2660

21. 2'-Deoxyuridine 5'-monophosphate phosphohydrolase (rxn01521_c0), EC 3.1.3.5
   H2O + dUMP -> Phosphate + Deoxyuridine  (cytosol)
   Genes: CP000140_1_2660

22. Nicotinamide ribonucleotide phosphohydrolase (rxn01670_c0), EC 3.1.3.5
   H2O + Nicotinamide ribonucleotide -> Phosphate + N-Ribosylnicotinamide  (cytosol)
   Genes: CP000140_1_2660

23. N-Ribosylnicotinamide:orthophosphate ribosyltransferase (rxn01646_c0), EC 2.4.2.1
   Phosphate + N-Ribosylnicotinamide -> H+ + Ribose 1-phosphate + Nicotinamide  (cytosol)
   Genes: CP000140_1_1103 or CP000140_1_1923

24. Nicotinate D-ribonucleotide phosphohydrolase (rxn02400_c0), EC 3.1.3.5
   H2O + Nicotinate ribonucleotide -> Phosphate + Nicotinate D-ribonucleoside  (cytosol)
   Genes: CP000140_1_2660

25. Nicotinate D-ribonucleoside:orthophosphate ribosyltransferase (rxn01647_c0), EC 2.4.2.1
   Phosphate + Nicotinate D-ribonucleoside -> H+ + Ribose 1-phosphate + Niacin  (cytosol)
   Genes: CP000140_1_1103 or CP000140_1_1923

26. 5'-ribonucleotide phosphohydrolase (rxn05050_c0), EC 3.1.3.5
   H2O + 5'-Ribonucleotide -> H+ + Phosphate + Ribonucleoside  (cytosol)
   Genes: CP000140_1_2660

27. 5'-nucleotidase (dIMP) (rxn09010_c0), EC 3.1.3.5
   H2O + dIMP -> Phosphate + Deoxyinosine  (cytosol)
   Genes: CP000140_1_2660

28. 6-thioinosine 5'-monophosphate:NAD+ oxidoreductase (rxn11768_c0), EC 1.1.1.205
   H2O + NAD + 6-Thioinosine 5'-monophosphate <-> H+ + NADH + 6-Thioxanthine 5'-monophosphate  (cytosol)
   Genes: CP000140_1_2424 or CP000140_1_92

Genes: CP000140_1_2660, CP000140_1_2424, CP000140_1_92, CP000140_1_1103, CP000140_1_1923